Sulfur metabolism in Escherichia coli P0305260 11
Subsystem of AGORA2 Escherichia coli P0305260 11, a genome-scale metabolic model of Escherichia coli P0305260 11, version 2.01. It holds 8 reactions and 10 genes.

- Menaquinol 8 + Phosphoadenosine phosphosulfate => 2 H+ + Menaquinone 8 + adenosine 3,5-bismonophosphate(4-) + Sulfite in the cytosol. Adenosine phosphosulfate reductase (Menaquinol) (EC 1.8.4.8), encoded by 1116085.3.2920_12.peg.
- 5 H+ + 3 NADPH + Sulfite => 3 H2O + Hydrogen sulfide + 3 NADP+ in the cytosol. sulfite reductase (NADPH2) (EC 1.8.1.2), encoded by 1116085.3.2921_14.peg or 1116085.3.2922_15.peg.
- hydrogen cyanide + thiosulfate(2-) <=> H+ + Sulfite + thiocyanate in the cytosol. Thiosulfate Sulfurtransferase (EC 2.8.1.1), encoded by ECP030526011_RS18420. MetaNetX MNXR68599.
- ATP + GTP + H2O + sulfate => 5-adenylyl sulfate(2-) + GDP + phosphate + Diphosphate in the cytosol. Sulfate adenyltransferase (EC 2.7.7.4), encoded by ECP030526011_RS14750 and ECP030526011_RS14745. MetaNetX MNXR69878.
- 2-Oxoglutarate + O2 + Taurine => Aminoacetaldehyde + CO2 + H+ + Sulfite + Succinate in the cytosol. Taurine dioxygenase (EC 1.14.11.17), encoded by ECP030526011_RS02320. MetaNetX MNXR69939.
- Reduced FMN + O2 + Taurine => Aminoacetaldehyde + FMN + H2O + H+ + Sulfite in the cytosol. FMN-dependent monooxygenase taurine, encoded by ECP030526011_RS05250. MetaNetX MNXR82821.
- H2O + Phosphoadenosine phosphosulfate + Reduced thioredoxin => AMP + 2 H+ + phosphate + Sulfite + Oxidized thioredoxin in the cytosol. AMP,sulfite:thioredoxin-disulfide oxidoreductase(adenosine-5-phosphosulfate-forming) (EC 1.8.4.10), encoded by ECP030526011_RS14800 and unknown gene. MetaNetX MNXR81713.
- H+ + NADPH + Oxidized thioredoxin <=> NADP+ + Reduced thioredoxin in the cytosol. Thioredoxin reductase (EC 1.8.1.9), encoded by ECP030526011_RS05010. MetaNetX MNXR84310.

Genes: 1116085.3.2920_12.peg, ECP030526011_RS14800, ECP030526011_RS14750, ECP030526011_RS14745, 1116085.3.2921_14.peg, 1116085.3.2922_15.peg, ECP030526011_RS02320, ECP030526011_RS05250, ECP030526011_RS18420, ECP030526011_RS05010